One subsystem of AGORA2 Escherichia coli 99 1775, a genome-scale metabolic model of Escherichia coli 99 1775, version 2.01: 35 reactions and 66 genes.

reaction | equation | compartment | EC | gene rule | PMID
S-(2-Hydroxyacyl)glutathione hydrolase | H2O + S-(2-Hydroxyacyl)glutathione <-> 2-Hydroxy carboxylate + Reduced glutathione | cytosol | - | WP_000286494.1 | -
Lactoylglutathione Lyase | Reduced glutathione + methylglyoxal -> (R)-S-lactoylglutathionate(1-) | cytosol | 4.4.1.5 | BB93_RS14520 or WP_001237796.1 | -
Hydroxyacylglutathione Hydrolase | H2O + (R)-S-lactoylglutathionate(1-) -> Reduced glutathione + H+ + D-lactate | cytosol | 3.1.2.6 | (WP_001052715.1 or BB93_RS22410) or WP_000286494.1 | -
D-Lactate dehydrogenase irreversible | 2 Ferricytochrome c + D-lactate -> 2 Ferrocytochrome C + 2 H+ + Pyruvate | cytosol | 1.1.2.4, 1.1.2.5 | WP_000097342.1 or BB93_RS15645 or BB93_RS11985 | -
2-aceto-2-hydroxybutanoate synthase | 2-Oxobutanoate + H+ + Pyruvate -> (S)-2-Aceto-2-hydroxybutanoate + CO2 | cytosol | 2.2.1.6 | WP_000168421.1 or WP_000751612.1 | -
4-hydroxy-2-oxohexanoate pyruvate-lyase (propanal-forming) | Propanal + Pyruvate <-> 4-Hydroxy-2-oxohexanoate | cytosol | - | BB93_RS21575 or WP_001013510.1 | -
D-Lactate Dehydrogenase | D-lactate + NAD+ <-> H+ + NADH + Pyruvate | cytosol | 1.1.1.28 | (WP_000097342.1 or BB93_RS15645 or BB93_RS11985) or (BB93_RS15645 or BB93_RS11985 or WP_000097342.1) | -
pyruvate formate lyase | CoA + Pyruvate -> Acetyl-CoA + Formate | cytosol | 2.3.1.54 | (BB93_RS07370 or BB93_RS03330) or (BB93_RS19345 or BB93_RS03325 or BB93_RS18925) | -
acetaldehyde dehydrogenase (acetylating) | Acetaldehyde + CoA + NAD+ <-> Acetyl-CoA + H+ + NADH | cytosol | 1.2.1.10 | WP_000044300.1 or BB93_RS10620 or BB93_RS16525 | -
Acetyl-CoA:carbon-dioxide ligase (ADP-forming) | Acetyl-CoA + Carboxybiotin-carboxyl-carrier protein -> Holocarboxylase (biotin covalent bound to Lys residue of apoC) + Malonyl-CoA | cytosol | 6.4.1.2 | BB93_RS11295 and BB93_RS22730 | -
Pyruvate-flavodoxin oxidoreductase (EC 1.2.7.-) | Acetyl-CoA + CO2 + Reduced ferredoxin <-> CoA + Oxidized ferredoxin + H+ + Pyruvate | cytosol | 1.2.7.1 | BB93_RS15655 | -
pyruvate oxidase | H2O + Pyruvate + Ubiquinone-8 -> Acetate + CO2 + Ubiquinol-8 | cytosol | 1.2.2.2 | BB93_RS19080 | -
acetate kinase | Acetate + ATP <-> Acetyl phosphate + ADP | cytosol | 2.7.2.1 | (BB93_RS07365 or WP_000095707.1 or BB93_RS11395) or (WP_001301837.1 or BB93_RS07365) | -
acylphosphatase (2) | Acetyl phosphate + H2O -> Acetate + H+ + phosphate | cytosol | 3.6.1.7 | BB93_RS18605 | -
Pyrophosphate:acetate phosphotransferase | Acetate + Diphosphate -> Acetyl phosphate + phosphate | cytosol | - | WP_000038002.1 or WP_000855395.1 or BB93_RS20850 | -
phosphotransacetylase | Acetyl-CoA + phosphate <-> Acetyl phosphate + CoA | cytosol | 2.3.1.8 | WP_000086716.1 or BB93_RS11390 or WP_000582946.1 | -
pyruvate oxidase | H+ + O2 + phosphate + Pyruvate -> Acetyl phosphate + CO2 + Hydrogen peroxide | cytosol | 1.2.3.3 | WP_000815358.1 | -
Formate-hydrogen lyase | Formate + H+ -> CO2 + Hydrogen | cytosol | 1.2.1.2, 1.12.1.2 | - | -
D-lactate dehydrogenase | D-lactate + Ubiquinone-8 -> Pyruvate + Ubiquinol-8 | cytosol | 1.1.2.4 | BB93_RS15645 or BB93_RS11985 or WP_000097342.1 | -
aldehyde dehydrogenase (aminoacetaldehyde, nad[c]) | Aminoacetaldehyde + H2O + NAD+ <-> Glycine + 2 H+ + NADH | cytosol | 1.2.1.3 | WP_001301920.1 or WP_000153502.1 or WP_000115947.1 or WP_001075665.1 or WP_000048659.1 | -
(R)-Acetoin racemase | (R)-Acetoin <-> (S)-Acetoin | cytosol | - | WP_000816280.1 or BB93_RS06405 | -
2-Oxogluterate synthase | CO2 + NADH + Succinyl-CoA -> 2-Oxoglutarate + CoA + NAD+ | cytosol | 1.2.4.2, 1.8.1.4, 2.3.1.61 | BB93_RS20015 or BB93_RS20010 | -
alcohol dehydrogenase (glycerol) | D-Glyceraldehyde + H+ + NADH <-> Glycerol + NAD+ | cytosol | 1.1.1.1 | (BB93_RS21710 or BB93_RS15270 or BB93_RS01780 or BB93_RS16525 or BB93_RS05205) or WP_001186359.1 | -
Alcohol Dehydrogenase (L-Lactaldehyde) | (S)-lactaldehyde + NAD+ -> H+ + methylglyoxal + NADH | cytosol | 1.1.1.21, 1.1.1.6 | WP_001186359.1 | -
Lactaldehyde Dehydrogenase | H2O + (S)-lactaldehyde + NAD+ -> 2 H+ + L-lactate + NADH | cytosol | 1.2.1.22 | BB93_RS05215 or BB93_RS15550 | -
S lactate acetaldehyde lyase formate forming | L-lactate -> Acetaldehyde + Formate | cytosol | - | BB93_RS01280 | -
L-Lactate dehydrogenase, irreversible | 2 Ferricytochrome c + L-lactate -> 2 Ferrocytochrome C + 2 H+ + Pyruvate | cytosol | - | BB93_RS05130 | -
L-Lactate dehydrogenase (ubiquinone) | L-lactate + Ubiquinone-8 -> Pyruvate + Ubiquinol-8 | cytosol | 1.1.2.3 | BB93_RS05130 | -
L-Lactate dehydrogenase (menaquinone) | L-lactate + Menaquinone 8 -> Menaquinol 8 + Pyruvate | cytosol | 1.1.2.3 | BB93_RS05130 | -
Lactaldehyde reductase (glycolaldehyde) | glycolaldehyde + H+ + NADH <-> 1,2-Ethanediol + NAD+ | cytosol | - | BB93_RS08980 or WP_000013588.1 | -
Malic Enzyme (NADP) | L-malate + NADP+ -> CO2 + NADPH + Pyruvate | cytosol | 1.1.1.40 | BB93_RS10580 | -
Dihydroxyacetone phosphotransferase | glycerone + Phosphoenolpyruvate -> Dihydroxyacetone phosphate + Pyruvate | cytosol | 2.7.1.121 | BB93_RS16685 or BB93_RS16685 or BB93_RS16685 or BB93_RS16680 or BB93_RS16685 or BB93_RS16675 | -
Methylglyoxal Synthase | Dihydroxyacetone phosphate -> methylglyoxal + phosphate | cytosol | 4.2.3.3 | BB93_RS18635 or WP_000424181.1 | -
phosphoenolpyruvate carboxylase | CO2 + H2O + Phosphoenolpyruvate -> H+ + Oxaloacetate + phosphate | cytosol | 4.1.1.31 | WP_001005582.1 or BB93_RS03305 | -
Pyrophosphate:oxaloacetate carboxy-lyase (transphosphorylating) | Oxaloacetate + Diphosphate -> CO2 + Phosphoenolpyruvate + phosphate | cytosol | - | BB93_RS08365 or WP_000122080.1 | -

Subsystem: Pyruvate metabolism